AGORA2 Klebsiella pneumoniae UHKPC29: Phenylpropanoid biosynthesis
Organism: Klebsiella pneumoniae UHKPC29
4 reactions and 2 genes.
Reactions are grouped by the subsystem they have in other AGORA2 strains.

- Coniferaldehyde + H2O + NADP+ <=> Ferulate + 2 H+ + NADPH in the cytoplasm. Coniferyl aldehyde:NADP oxidoreductase, encoded by WP_002910404.1 or HK47_RS21175.
- Coniferaldehyde + H2O + NAD+ <=> Ferulate + 2 H+ + NADH in the cytoplasm. Coniferyl aldehyde:NAD oxidoreductase, encoded by WP_002910404.1 or HK47_RS21175.
- H2O + NADP+ + Sinapaldehyde <=> 2 H+ + NADPH + Sinapate in the cytoplasm. sinapoyl aldehyde:NADP oxidoreductase, encoded by WP_002910404.1 or HK47_RS21175.
- H2O + NAD+ + Sinapaldehyde <=> 2 H+ + NADH + Sinapate in the cytoplasm. sinapoyl aldehyde:NAD oxidoreductase, encoded by WP_002910404.1 or HK47_RS21175.